One subsystem of 47715.1833 (emmamglass/ProbioticsAndWomensHealth), a genome-scale metabolic model of Lacticaseibacillus rhamnosus: 18 reactions and 18 genes.
The model file names no subsystems; reactions are grouped by the subsystem or pathway that their identifiers have in BiGG, VMH, KEGG or MetaCyc, so a group may be only a fragment of its pathway.
Gene identifiers with a prefix, such as lro:LOCK900_0178, appear to be sequence matches in KEGG and can belong to other species.

1. Xylulokinase, EC 2.7.1.17
   D-Lyxulose + ATP <=> D-Xylulose5-phosphate + ADP + H+  (cytosol)
   Genes: lro:LOCK900_0178 or lro:LOCK900_0434

2. L-ribulose-5-phosphate 4-epimerase, EC 5.1.3.4
   L-ribulose-5-phosphate <=> D-Xylulose5-phosphate  (cytosol)
   Genes: lro:LOCK900_2724

3. beta-D-glucuronoside glucuronosohydrolase, EC 3.2.1.31
   Glucuronide + H2O <=> Alcohol + beta-D-Glucuronic acid  (cytosol)
   Genes: lrg:LRHM_0050

4. D-glucuronate aldose-ketose-isomerase, EC 5.3.1.12
   beta-D-Glucuronic acid <=> D-Fructuronate  (cytosol)
   Genes: lro:LOCK900_0050

5. D-Mannonate:NAD+ 5-oxidoreductase, EC 1.1.1.57
   D-Mannonate + NAD <=> NADH + H+ + D-Fructuronate  (cytosol)
   Genes: lro:LOCK900_0052

6. D-Galacturonate aldose-ketose-isomerase, EC 5.3.1.12
   galacturonate <=> D-Tagaturonate  (cytosol)
   Genes: lro:LOCK900_0050

7. D-Lyxose aldose-ketose-isomerase, EC 5.3.1.15
   D-Lyxulose <=> alpha-D-Lyxose  (cytosol)
   Genes: lro:LOCK900_0433

8. Ribulose Phosphate 3 Epimerase, EC 5.-.-.-, 5.1.3.1, 5.1.3.22
   L-ribulose-5-phosphate <=> L-Xylulose 5-phosphate  (cytosol)
   Genes: lro:LOCK900_2727

9. ATP:L-xylulose 5-phosphotransferase, EC 2.7.1.53
   L-Lyxulose + ATP <=> L-Xylulose 5-phosphate + ADP + H+  (cytosol)
   Genes: lro:LOCK900_0384

10. ATP:3-dehydro-L-gulonate 6-phosphotransferase, EC 2.7.1.53
   3-Dehydro-L-gulonate + ATP <=> 3-keto-L-gulonate-6-phosphate + ADP + H+  (cytosol)
   Genes: lro:LOCK900_0384

11. 3-dehydro-L-gulonate-6-phosphate carboxy-lyase, EC 4.1.1.85
   3-keto-L-gulonate-6-phosphate + H+ => CO2 + L-Xylulose 5-phosphate  (cytosol)
   Genes: lro:LOCK900_2729

12. 5-Dehydro-4-deoxy-D-glucuronate ketol-isomerase, EC 5.3.1.17
   5-Dehydro-4-deoxy-D-glucuronate <=> 2,5-Diketo-3-deoxy-D-gluconate  (cytosol)
   Genes: lro:LOCK900_2690

13. 2-Dehydro-3-deoxy-D-gluconate:NAD+ 5-oxidoreductase, EC 1.1.1.125, 1.1.1.127
   NAD + 2-keto-3-deoxygluconate <=> 2,5-Diketo-3-deoxy-D-gluconate + NADH + H+  (cytosol)
   Genes: lrl:LC705_02692

14. D-mannonate hydro-lyase, EC 4.2.1.8
   D-Mannonate => H2O + 2-keto-3-deoxygluconate  (cytosol)
   Genes: lrh:LGG_00056

15. Atp:L-Xylulose 1-Phosphotransferase, EC 2.7.1.5
   ATP + L-Lyxulose <=> ADP + H+ + L-Xylulose 1-phosphate  (cytosol)
   Genes: lro:LOCK900_2671

16. L-Xylulose 1-Phosphate Glycolaldehyde-Lyase (Glycerone-Phosphate-Forming), EC 4.1.2.19
   L-Xylulose 1-phosphate <=> Glycolaldehyde + Glycerone-phosphate  (cytosol)
   Genes: lro:LOCK900_1931 or lro:LOCK900_2668

17. 2-Dehydro-3-Deoxy-D-Pentonate Glycolaldehyde-Lyase (Pyruvate-Forming), EC 4.1.2.28
   2-Dehydro-3-deoxy-D-xylonate <=> Pyruvate + Glycolaldehyde  (cytosol)
   Genes: lrs:PX52LOC_00995

18. GALU, EC 2.7.7.9
   UTP + Glucose-1-phosphate <=> PPi + UDP-glucose  (cytosol)
   Genes: lro:LOCK900_1029

Subsystem: Pentose and glucuronate interconversions